Taurine and hypotaurine metabolism in Escherichia coli 042
Subsystem of Escherichia coli 042 (maitevs/proyecto_redes), a genome-scale metabolic model of Escherichia coli 042. It holds 3 reactions and 7 genes.
The model file names no subsystems; reactions are grouped by the subsystem or pathway that their identifiers have in BiGG, VMH, KEGG or MetaCyc, so a group may be only a fragment of its pathway.

- Proton + L-cysteate(1-) → Carbon dioxide + Taurine in the cytosol. 3-Sulfoalanine Carboxy-Lyase (EC 4.1.1.15, 4.1.1.29), encoded by WP_000978620.1 or WP_001300904.1.
- Water + Hypotaurine + Nicotinamide adenine dinucleotide ⇌ Proton + Nicotinamide adenine dinucleotide - reduced + Taurine in the cytosol. Hypotaurine:NAD+ Oxidoreductase, encoded by WP_000160811.1.
- L-arginine + Taurine ⇌ L-Ornithine + Taurocyamine in the cytosol. L-arginine:taurine amidinotransferase, encoded by EC042_RS14255 or EC042_RS04795 or EC042_RS23055 or EC042_RS00060.